AGORA2 Escherichia coli 3431: Urea cycle
Organism: Escherichia coli 3431
9 reactions and 19 genes.

reaction | equation | compartment | EC | gene rule | PMID
ACGS: N-acetylglutamate synthase | Acetyl-CoA + L-glutamate → N-acetyl-L-glutamate(2-) + Coenzyme A + proton | cytosol | 2.3.1.1 | 670892.3.4790_1.peg | -
ACODAr: Acetylornithine deacetylase, reversible | N(2)-acetyl-L-ornithine + Water ⇌ Acetate + Ornithine | cytosol | 3.5.1.14, 3.5.1.16 | 670892.3.2082_10.peg or 670892.3.440_14.peg or 670892.3.4636.peg or 670892.3.953.peg | -
GLYAMDTRc: Glycine Amidinotransferase, Cytosolic | L-arginine + Glycine ⇌ guanidinoacetic acid + Ornithine | cytosol | 2.1.4.1 | EC3431_RS07100 or EC3431_RS22540 or EC3431_RS13750 or EC3431_RS04020 | -
OCBT: ornithine carbamoyltransferase | Carbamoyl phosphate + Ornithine ⇌ L-citrulline + proton + hydrogenphosphate | cytosol | 2.1.3.3 | 670892.3.2573_21.peg | -
ORNDC: Ornithine Decarboxylase | proton + Ornithine → Carbon dioxide + Putrescine | cytosol | 4.1.1.17 | (EC3431_RS10250 or EC3431_RS01800 or WP_001326492.1 or WP_000040192.1) or (EC3431_RS02070 or WP_001120711.1) | -
SPMS: Spermidine Synthase | S-Adenosylmethioninamine + Putrescine → 5-Methylthioadenosine + proton + Spermidine | cytosol | 2.5.1.16 | EC3431_RS07630 | -
AGPR: N-acetyl-g-glutamyl-phosphate reductase | 2-acetamido-5-oxopentanoate + Nicotinamide adenine dinucleotide phosphate + hydrogenphosphate ⇌ N-acetyl-L-gamma-glutamyl phosphate(3-) + proton + Nicotinamide adenine dinucleotide phosphate - reduced | cytosol | 1.2.1.38 | 670892.3.2233.peg | -
G5SADs: L-Glutamate 5-Semialdehyde Dehydratase (Spontaneous) | L-Glutamate 5-semialdehyde → 1-Pyrroline-5-carboxylate + Water + proton | cytosol | - | - | -
r0156: L-Glutamine:Pyruvate Aminotransferase | L-glutamine + Pyruvate → 2-oxoglutaramate + L-alanine | cytosol | 2.6.1.15 | WP_000069232.1 | -

Genes: 670892.3.4790_1.peg, 670892.3.2082_10.peg, 670892.3.440_14.peg, 670892.3.4636.peg, 670892.3.953.peg, 670892.3.2233.peg, EC3431_RS07100, EC3431_RS22540, EC3431_RS13750, EC3431_RS04020, 670892.3.2573_21.peg, EC3431_RS10250, EC3431_RS01800, WP_001326492.1, WP_000040192.1, EC3431_RS02070, WP_001120711.1, EC3431_RS07630, WP_000069232.1